One subsystem of AAA023D18 (celawson87/reverseEcology), a genome-scale metabolic model of an organism or community that the file does not name: 5 reactions and 6 genes.
The model file names no subsystems; reactions are grouped by the subsystem or pathway that their identifiers have in BiGG, VMH, KEGG or MetaCyc, so a group may be only a fragment of its pathway.

1. L-aspartate oxidase, EC 1.4.3.16
   O2 + L-Aspartate => H2O2 + H+ + Iminoaspartate  (cytosol)
   Genes: AAA023D18_CDS_759

2. Nicotinate D-ribonucleoside:orthophosphate ribosyltransferase, EC 2.4.2.1
   Phosphate + Nicotinate D-ribonucleoside <=> Niacin + Ribose 1-phosphate  (cytosol)
   Genes: AAA023D18_CDS_1158

3. N-Ribosylnicotinamide:orthophosphate ribosyltransferase, EC 2.4.2.1
   Phosphate + N-Ribosylnicotinamide <=> Nicotinamide + Ribose 1-phosphate  (cytosol)
   Genes: AAA023D18_CDS_1158

4. NADPH:NAD+ oxidoreductase (B-specific), EC 1.6.1.1, 1.6.1.2, 1.6.1.3
   NAD + NADPH <=> NADH + NADP  (cytosol)
   Genes: (AAA023D18_CDS_1376 or AAA023D18_CDS_1377) or AAA023D18_CDS_1375

5. Nicotinate-nucleotide:pyrophosphate phosphoribosyltransferase, EC 2.4.2.19
   2 H+ + PRPP + Quinolinate => CO2 + PPi + Nicotinate ribonucleotide  (cytosol)
   Genes: AAA023D18_CDS_758

Subsystem: Nicotinate and nicotinamide metabolism